M_xanthus_model_V3_hdca_ttdca (BondonMickael/M_xanthus-E_coli-Predation): Glyoxylate and dicarboxylate metabolism
Organism: an organism or community that the file does not name
7 reactions and 15 genes.
The model file names no subsystems; reactions are grouped by the subsystem or pathway that their identifiers have in BiGG, VMH, KEGG or MetaCyc, so a group may be only a fragment of its pathway.

1. (3R)-3-Hydroxybutanoyl-CoA hydro-lyase, EC 4.2.1.55
   (R)-3-Hydroxybutanoyl-CoA <=> Crotonyl-CoA + H2O  (cytosol)
   Genes: MXAN_3799 and MXAN_3757

2. isocitrate glyoxylate-lyase (succinate-forming) [c], EC 4.1.3.1
   Isocitrate <=> Glyoxalate + Succinate  (cytosol)
   Genes: MXAN_6442

3. aldehyde dehydrogenase (glyoxylate, NAD)
   Glyoxalate + H2O + NAD <=> 2 H+ + NADH + Oxalate  (cytosol)
   Genes: MXAN_0625 and MXAN_6986 and MXAN_2841 and MXAN_7391 and MXAN_5040 and MXAN_0626 and MXAN_2844

4. hydrogen-peroxide:hydrogen-peroxide oxidoreductase, EC 1.11.1.6, 1.11.1.21
   2 H2O + O2 => 2 H2O2  (cytosol)
   Genes: MXAN_6188 or MXAN_4389

5. Formate:NAD+ oxidoreductase, EC 1.2.1.2, 1.17.1.9
   Formate + NAD => CO2 + H+ + NADH  (cytosol)
   Genes: MXAN_4341

6. 2-Phosphoglycolate phosphohydrolase, EC 3.1.3.18
   2-Phosphoglycolate + H2O => Glycolate + Phosphate  (cytosol)
   Genes: MXAN_6112 and MXAN_6859

7. glycolaldehyde:NAD+ oxidoreductase, EC 1.2.1.21
   Glycolaldehyde + H2O + NAD => Glycolate + 2 H+ + NADH  (cytosol)